# Metabolic pathways - Sediminibacterium planctonicum (part 3 of 6)
KEGG pathway sedt01100
Organism: Sediminibacterium planctonicum (Prokaryotes > Bacteria > Bacteroidota > Sediminibacterium)
The steps and any description are KEGG's general ones. This genome's genes are matched to them by orthology.

[Tetrahydrofolate biosynthesis, GTP => THF (module M00126, partly present)]
(6) Dihydroneopterin phosphate <=> 7,8-Dihydroneopterin. Reaction R04621. No gene is listed for this step.
(7) 7,8-Dihydroneopterin <=> 6-(Hydroxymethyl)-7,8-dihydropterin. Reaction R03504. No gene is listed for this step.
(8) 6-(Hydroxymethyl)-7,8-dihydropterin <=> 6-Hydroxymethyl-7,8-dihydropterin diphosphate. ATP + 6-(Hydroxymethyl)-7,8-dihydropterin <=> AMP + 6-Hydroxymethyl-7,8-dihydropterin diphosphate (R03503, EC 2.7.6.3). Catalysed by 2-amino-4-hydroxy-6-hydroxymethyldihydropteridine diphosphokinase: folK (TEGAF0_08000).
(9) From the product of step 7: 6-(Hydroxymethyl)-7,8-dihydropterin <=> Dihydropteroate. 6-(Hydroxymethyl)-7,8-dihydropterin + 4-Aminobenzoate <=> Dihydropteroate + H2O (R03066, EC 2.5.1.15). Catalysed by dihydropteroate synthase: folP (TEGAF0_04850).
(10) From the product of step 8: 6-Hydroxymethyl-7,8-dihydropterin diphosphate <=> Dihydropteroate. 6-Hydroxymethyl-7,8-dihydropterin diphosphate + 4-Aminobenzoate <=> Diphosphate + Dihydropteroate (R03067, EC 2.5.1.15). Catalysed by dihydropteroate synthase: folP.
(11) Dihydropteroate <=> Dihydrofolate. ATP + Dihydropteroate + L-Glutamate <=> ADP + Orthophosphate + Dihydrofolate (R02237, EC 6.3.2.12, 6.3.2.17). Catalysed by dihydrofolate synthase / folylpolyglutamate synthase: folC (TEGAF0_02960).
(12) Dihydrofolate <=> Tetrahydrofolate. Tetrahydrofolate + NAD+ <=> Dihydrofolate + NADH + H+ (R00936, EC 1.5.1.3). Catalysed by dihydrofolate reductase: folA (TEGAF0_11830). Alternatively: Tetrahydrofolate + NADP+ <=> Dihydrofolate + NADPH + H+ (R00939, EC 1.5.1.3). Catalysed by dihydrofolate reductase: folA.

[Riboflavin biosynthesis, plants and bacteria, GTP => riboflavin/FMN/FAD (module M00125, partly present)]
(1) GTP <=> 2,5-Diamino-6-(5-phospho-D-ribosylamino)pyrimidin-4(3H)-one. GTP + 4 H2O <=> Formate + 2,5-Diamino-6-(5-phospho-D-ribosylamino)pyrimidin-4(3H)-one + 2 Orthophosphate (R00425, EC 3.5.4.25). Catalysed by 3,4-dihydroxy 2-butanone 4-phosphate synthase / GTP cyclohydrolase II: ribBA (TEGAF0_07790).
(2) 2,5-Diamino-6-(5-phospho-D-ribosylamino)pyrimidin-4(3H)-one <=> 5-Amino-6-(5'-phosphoribosylamino)uracil. 2,5-Diamino-6-(5-phospho-D-ribosylamino)pyrimidin-4(3H)-one + H2O <=> 5-Amino-6-(5'-phosphoribosylamino)uracil + Ammonia (R03459, EC 3.5.4.26). Catalysed by diaminohydroxyphosphoribosylaminopyrimidine deaminase / 5-amino-6-(5-phosphoribosylamino)uracil reductase: TEGAF0_11660.
(3) 5-Amino-6-(5'-phosphoribosylamino)uracil <=> 5-Amino-6-(5'-phospho-D-ribitylamino)uracil. 5-Amino-6-(5'-phospho-D-ribitylamino)uracil + NADP+ <=> 5-Amino-6-(5'-phosphoribosylamino)uracil + NADPH + H+ (R03458, EC 1.1.1.193). Catalysed by diaminohydroxyphosphoribosylaminopyrimidine deaminase / 5-amino-6-(5-phosphoribosylamino)uracil reductase: TEGAF0_11660.
(4) 5-Amino-6-(5'-phospho-D-ribitylamino)uracil <=> 5-Amino-6-(1-D-ribitylamino)uracil. Reaction R07280. No gene is listed for this step.
(5) New starting compound: D-Ribulose 5-phosphate <=> L-3,4-Dihydroxybutan-2-one 4-phosphate. D-Ribulose 5-phosphate <=> L-3,4-Dihydroxybutan-2-one 4-phosphate + Formate (R07281, EC 4.1.99.12). Catalysed by 3,4-dihydroxy 2-butanone 4-phosphate synthase / GTP cyclohydrolase II: ribBA.
(6) 5-Amino-6-(1-D-ribitylamino)uracil + L-3,4-Dihydroxybutan-2-one 4-phosphate <=> 6,7-Dimethyl-8-(D-ribityl)lumazine. 5-Amino-6-(1-D-ribitylamino)uracil + L-3,4-Dihydroxybutan-2-one 4-phosphate <=> 6,7-Dimethyl-8-(D-ribityl)lumazine + 2 H2O + Orthophosphate (R04457, EC 2.5.1.78). Catalysed by 6,7-dimethyl-8-ribityllumazine synthase: ribH (TEGAF0_04630).
(7) 6,7-Dimethyl-8-(D-ribityl)lumazine <=> Riboflavin. 2 6,7-Dimethyl-8-(D-ribityl)lumazine <=> Riboflavin + 5-Amino-6-(1-D-ribitylamino)uracil (R00066, EC 2.5.1.9). Catalysed by riboflavin synthase: ribE (TEGAF0_10770).
(8) Riboflavin <=> FMN. ATP + Riboflavin <=> ADP + FMN (R00549, EC 2.7.1.26). Catalysed by riboflavin kinase / FMN adenylyltransferase: ribF (TEGAF0_02160).
(9) FMN <=> FAD. ATP + FMN <=> Diphosphate + FAD (R00161, EC 2.7.7.2). Catalysed by riboflavin kinase / FMN adenylyltransferase: ribF.

[KDO2-lipid A biosynthesis, Raetz pathway, LpxL-LpxM type (module M00060, partly present)]
(1) UDP-N-acetyl-alpha-D-glucosamine <=> UDP-3-O-(3-hydroxytetradecanoyl)-N-acetylglucosamine. (3R)-3-Hydroxytetradecanoyl-[acyl-carrier protein] + UDP-N-acetyl-alpha-D-glucosamine <=> Acyl-carrier protein + UDP-3-O-(3-hydroxytetradecanoyl)-N-acetylglucosamine (R04567, EC 2.3.1.129). Catalysed by UDP-N-acetylglucosamine acyltransferase: lpxA (TEGAF0_14730).
(2) UDP-3-O-(3-hydroxytetradecanoyl)-N-acetylglucosamine <=> UDP-3-O-(3-hydroxytetradecanoyl)-D-glucosamine. UDP-3-O-(3-hydroxytetradecanoyl)-N-acetylglucosamine + H2O <=> UDP-3-O-(3-hydroxytetradecanoyl)-D-glucosamine + Acetate (R04587, EC 3.5.1.108). Catalysed by UDP-3-O-[3-hydroxymyristoyl] N-acetylglucosamine deacetylase / 3-hydroxyacyl-[acyl-carrier-protein] dehydratase: fabZ.
(3) UDP-3-O-(3-hydroxytetradecanoyl)-D-glucosamine <=> UDP-2,3-bis(3-hydroxytetradecanoyl)glucosamine. UDP-3-O-(3-hydroxytetradecanoyl)-D-glucosamine + (3R)-3-Hydroxytetradecanoyl-[acyl-carrier protein] <=> UDP-2,3-bis(3-hydroxytetradecanoyl)glucosamine + Acyl-carrier protein (R04550, EC 2.3.1.191). Catalysed by UDP-3-O-[3-hydroxymyristoyl] glucosamine N-acyltransferase: lpxD (TEGAF0_14710), TEGAF0_20880.
(4) UDP-2,3-bis(3-hydroxytetradecanoyl)glucosamine <=> Lipid X. UDP-2,3-bis(3-hydroxytetradecanoyl)glucosamine + H2O <=> UMP + Lipid X (R04549, EC 3.6.1.54). Catalysed by UDP-2,3-diacylglucosamine hydrolase: lpxH (TEGAF0_21840).
(5) UDP-2,3-bis(3-hydroxytetradecanoyl)glucosamine + Lipid X <=> Lipid A disaccharide. UDP-2,3-bis(3-hydroxytetradecanoyl)glucosamine + Lipid X <=> UDP + Lipid A disaccharide (R04606, EC 2.4.1.182). Catalysed by lipid-A-disaccharide synthase: lpxB (TEGAF0_11280).
(6) Lipid A disaccharide <=> 2,3,2'3'-Tetrakis(3-hydroxytetradecanoyl)-D-glucosaminyl-1,6-beta-D-glucosamine 1,4'-bisphosphate. ATP + Lipid A disaccharide <=> ADP + 2,3,2'3'-Tetrakis(3-hydroxytetradecanoyl)-D-glucosaminyl-1,6-beta-D-glucosamine 1,4'-bisphosphate (R04657, EC 2.7.1.130). Catalysed by tetraacyldisaccharide 4'-kinase: lpxK (TEGAF0_04600).
(7) 2,3,2'3'-Tetrakis(3-hydroxytetradecanoyl)-D-glucosaminyl-1,6-beta-D-glucosamine 1,4'-bisphosphate <=> 3-Deoxy-D-manno-octulosonyl-lipid IV(A). 2,3,2'3'-Tetrakis(3-hydroxytetradecanoyl)-D-glucosaminyl-1,6-beta-D-glucosamine 1,4'-bisphosphate + CMP-3-deoxy-D-manno-octulosonate <=> 3-Deoxy-D-manno-octulosonyl-lipid IV(A) + CMP (R04658, EC 2.4.99.12). Catalysed by 3-deoxy-D-manno-octulosonic-acid transferase: TEGAF0_10900.
(8) 3-Deoxy-D-manno-octulosonyl-lipid IV(A) <=> KDO2-lipid IVA. 3-Deoxy-D-manno-octulosonyl-lipid IV(A) + CMP-3-deoxy-D-manno-octulosonate <=> KDO2-lipid IVA + CMP (R05074, EC 2.4.99.13). Catalysed by 3-deoxy-D-manno-octulosonic-acid transferase: TEGAF0_10900.
(9) KDO2-lipid IVA <=> Lauroyl-KDO2-lipid IV(A). Reaction R05146. No gene is listed for this step.
(10) Lauroyl-KDO2-lipid IV(A) <=> KDO2-lipid A. Reaction R05075. No gene is listed for this step.

[Pentose phosphate pathway (Pentose phosphate cycle) (module M00004, partly present)]
(1) beta-D-Glucose 6-phosphate <=> D-Glucono-1,5-lactone 6-phosphate. Reaction R02736 or R10907. No gene is listed for this step.
(2) D-Glucono-1,5-lactone 6-phosphate <=> 6-Phospho-D-gluconate. D-Glucono-1,5-lactone 6-phosphate + H2O <=> 6-Phospho-D-gluconate (R02035, EC 3.1.1.31). Catalysed by 6-phosphogluconolactonase: TEGAF0_21240.
(3) 6-Phospho-D-gluconate <=> D-Ribulose 5-phosphate. Reaction R01528 or R10221. No gene is listed for this step.
(4) D-Ribulose 5-phosphate <=> D-Xylulose 5-phosphate. Reaction R01529 (TEGAF0_07760), as in step 4 of module M00007.
(5) From the product of step 3: D-Ribulose 5-phosphate <=> D-Ribose 5-phosphate. Reaction R01056 (rpiB), as in step 5 of module M00007.
(6) D-Ribose 5-phosphate + D-Xylulose 5-phosphate <=> Sedoheptulose 7-phosphate + D-Glyceraldehyde 3-phosphate. Reaction R01641 (tktA, tktC), as in step 3 of module M00007.
(7) Sedoheptulose 7-phosphate + D-Glyceraldehyde 3-phosphate <=> D-Erythrose 4-phosphate + D-Fructose 6-phosphate. Reaction R08575 (tal), as in step 2 of module M00007.
(8) D-Erythrose 4-phosphate + D-Xylulose 5-phosphate <=> D-Fructose 6-phosphate + D-Glyceraldehyde 3-phosphate. Reaction R01067 (tktA, tktC), as in step 1 of module M00007.
(9) D-Fructose 6-phosphate <=> alpha-D-Glucose 6-phosphate. Reaction R13199 (pgi), as in step 2 of module M00001.
(10) alpha-D-Glucose 6-phosphate <=> beta-D-Glucose 6-phosphate (R02739, EC 5.3.1.9). Catalysed by glucose-6-phosphate isomerase: pgi.

[Lysine biosynthesis, succinyl-DAP pathway, aspartate => lysine (module M00016, partly present)]
(1) L-Aspartate <=> 4-Phospho-L-aspartate. Reaction R00480 (lysC, TEGAF0_11040, TEGAF0_17140), as in step 1 of module M00018.
(2) 4-Phospho-L-aspartate <=> L-Aspartate 4-semialdehyde. Reaction R02291 (asd), as in step 2 of module M00018.
(3) L-Aspartate 4-semialdehyde <=> (2S,4S)-4-Hydroxy-2,3,4,5-tetrahydrodipicolinate. L-Aspartate 4-semialdehyde + Pyruvate <=> (2S,4S)-4-Hydroxy-2,3,4,5-tetrahydrodipicolinate + H2O (R10147, EC 4.3.3.7). Catalysed by 4-hydroxy-tetrahydrodipicolinate synthase: dapA (TEGAF0_10350).
(4) (2S,4S)-4-Hydroxy-2,3,4,5-tetrahydrodipicolinate <=> 2,3,4,5-Tetrahydrodipicolinate. 2,3,4,5-Tetrahydrodipicolinate + NAD+ + H2O <=> (2S,4S)-4-Hydroxy-2,3,4,5-tetrahydrodipicolinate + NADH + H+ (R04198, EC 1.17.1.8). Catalysed by 4-hydroxy-tetrahydrodipicolinate reductase: dapB (TEGAF0_08950). Alternatively: 2,3,4,5-Tetrahydrodipicolinate + NADP+ + H2O <=> (2S,4S)-4-Hydroxy-2,3,4,5-tetrahydrodipicolinate + NADPH + H+ (R04199, EC 1.17.1.8). Catalysed by 4-hydroxy-tetrahydrodipicolinate reductase: dapB.
(5) 2,3,4,5-Tetrahydrodipicolinate <=> N-Succinyl-2-L-amino-6-oxoheptanedioate. Succinyl-CoA + 2,3,4,5-Tetrahydrodipicolinate + H2O <=> CoA + N-Succinyl-2-L-amino-6-oxoheptanedioate (R04365, EC 2.3.1.117). Catalysed by 2,3,4,5-tetrahydropyridine-2,6-dicarboxylate N-succinyltransferase: dapD (TEGAF0_09610).
(6) N-Succinyl-2-L-amino-6-oxoheptanedioate <=> N-Succinyl-LL-2,6-diaminoheptanedioate. N-Succinyl-LL-2,6-diaminoheptanedioate + 2-Oxoglutarate <=> N-Succinyl-2-L-amino-6-oxoheptanedioate + L-Glutamate (R04475, EC 2.6.1.17). Catalysed by acetylornithine/N-succinyldiaminopimelate aminotransferase: argD_1 (TEGAF0_16450).
(7) N-Succinyl-LL-2,6-diaminoheptanedioate <=> LL-2,6-Diaminoheptanedioate. Reaction R02734. No gene is listed for this step.
(8) LL-2,6-Diaminoheptanedioate <=> meso-2,6-Diaminoheptanedioate (R02735, EC 5.1.1.7). Catalysed by diaminopimelate epimerase: dapF (TEGAF0_03280).
(9) meso-2,6-Diaminoheptanedioate <=> L-Lysine. Reaction R00451. No gene is listed for this step.

[Methionine biosynthesis, aspartate => homoserine => methionine (module M00017, partly present)]
(1) L-Aspartate <=> 4-Phospho-L-aspartate. Reaction R00480 (lysC, TEGAF0_11040, TEGAF0_17140), as in step 1 of module M00018.
(2) 4-Phospho-L-aspartate <=> L-Aspartate 4-semialdehyde. Reaction R02291 (asd), as in step 2 of module M00018.
(3) L-Aspartate 4-semialdehyde <=> L-Homoserine. Reaction R01773 (TEGAF0_17140), as in step 3 of module M00018. Alternatively: Reaction R01775 (TEGAF0_17140), as in step 3 of module M00018.
(4) L-Homoserine <=> O-Succinyl-L-homoserine. Succinyl-CoA + L-Homoserine <=> CoA + O-Succinyl-L-homoserine (R01777, EC 2.3.1.46). Catalysed by homoserine O-acetyltransferase/O-succinyltransferase: metX (TEGAF0_11310).
(5) O-Succinyl-L-homoserine <=> L-Cystathionine. Reaction R03260. No gene is listed for this step.
(6) From the product of step 3: L-Homoserine <=> O-Phospho-L-homoserine. Reaction R01771 (thrB), as in step 4 of module M00018.
(7) O-Phospho-L-homoserine <=> L-Cystathionine. Reaction R13363. No gene is listed for this step.
(8) L-Cystathionine <=> L-Homocysteine. L-Cystathionine + H2O <=> L-Homocysteine + Ammonia + Pyruvate (R01286, EC 4.4.1.13). Catalysed by cysteine-S-conjugate beta-lyase: TEGAF0_00230, TEGAF0_17860.
(9) L-Homocysteine <=> L-Methionine. 5-Methyltetrahydrofolate + L-Homocysteine <=> Tetrahydrofolate + L-Methionine (R00946, EC 2.1.1.13). Catalysed by 5-methyltetrahydrofolate--homocysteine methyltransferase: TEGAF0_17340, TEGAF0_17350.

[Heme biosynthesis, plants and bacteria, glutamate => heme (module M00121, partly present)]
(1) L-Glutamate <=> L-Glutamyl-tRNA(Glu). tRNA(Glu) + L-Glutamate + ATP <=> L-Glutamyl-tRNA(Glu) + Diphosphate + AMP (R05578, EC 6.1.1.17). Catalysed by glutamyl-tRNA synthetase: gltX (TEGAF0_24820).
(2) L-Glutamyl-tRNA(Glu) <=> (S)-4-Amino-5-oxopentanoate. Reaction R04109. No gene is listed for this step.
(3) (S)-4-Amino-5-oxopentanoate <=> 5-Aminolevulinate. 5-Aminolevulinate <=> (S)-4-Amino-5-oxopentanoate (R02272, EC 5.4.3.8). Catalysed by glutamate-1-semialdehyde 2,1-aminomutase: hemL (TEGAF0_26030).
(4) 5-Aminolevulinate <=> Porphobilinogen. 2 5-Aminolevulinate <=> Porphobilinogen + 2 H2O (R00036, EC 4.2.1.24). Catalysed by porphobilinogen synthase: hemB (TEGAF0_26020).
(5) Porphobilinogen <=> Hydroxymethylbilane. 4 Porphobilinogen + H2O <=> Hydroxymethylbilane + 4 Ammonia (R00084, EC 2.5.1.61). Catalysed by hydroxymethylbilane synthase: hemC (TEGAF0_25990).
(6) Hydroxymethylbilane <=> Uroporphyrinogen III. Reaction R03165. No gene is listed for this step.
(7) Uroporphyrinogen III <=> Coproporphyrinogen III. Uroporphyrinogen III <=> Coproporphyrinogen III + 4 CO2 (R03197, EC 4.1.1.37). Catalysed by uroporphyrinogen decarboxylase: hemE (TEGAF0_26010).
(8) Coproporphyrinogen III <=> Protoporphyrinogen IX. Coproporphyrinogen III + 2 S-Adenosyl-L-methionine <=> Protoporphyrinogen IX + 2 CO2 + 2 L-Methionine + 2 5'-Deoxyadenosine (R06895, EC 1.3.98.3). Catalysed by oxygen-independent coproporphyrinogen III oxidase: hemN (TEGAF0_26040).
(9) Protoporphyrinogen IX <=> Protoporphyrin. Protoporphyrinogen IX + 3 Acceptor <=> Protoporphyrin + 3 Reduced acceptor (R12605, EC 1.3.99.-). Catalysed by protoporphyrinogen IX oxidase: TEGAF0_26060.
(10) Protoporphyrin <=> Heme. Protoporphyrin + Fe2+ <=> Heme + 2 H+ (R00310, EC 4.98.1.1). Catalysed by protoporphyrin/coproporphyrin ferrochelatase: hemH (TEGAF0_26050).

[C5 isoprenoid biosynthesis, non-mevalonate pathway (module M00096, partly present)]
(1) D-Glyceraldehyde 3-phosphate + Pyruvate <=> 1-Deoxy-D-xylulose 5-phosphate. Pyruvate + D-Glyceraldehyde 3-phosphate <=> 1-Deoxy-D-xylulose 5-phosphate + CO2 (R05636, EC 2.2.1.7). Catalysed by 1-deoxy-D-xylulose-5-phosphate synthase: dxs (TEGAF0_14250).
(2) 1-Deoxy-D-xylulose 5-phosphate <=> 2-C-Methyl-D-erythritol 4-phosphate. 2-C-Methyl-D-erythritol 4-phosphate + NADP+ <=> 1-Deoxy-D-xylulose 5-phosphate + NADPH + H+ (R05688, EC 1.1.1.267). Catalysed by 1-deoxy-D-xylulose-5-phosphate reductoisomerase: dxr (TEGAF0_02610).
(3) 2-C-Methyl-D-erythritol 4-phosphate <=> 4-(Cytidine 5'-diphospho)-2-C-methyl-D-erythritol. 2-C-Methyl-D-erythritol 4-phosphate + CTP <=> 4-(Cytidine 5'-diphospho)-2-C-methyl-D-erythritol + Diphosphate (R05633, EC 2.7.7.60). Catalysed by 2-C-methyl-D-erythritol 4-phosphate cytidylyltransferase: ispD (TEGAF0_10570).
(4) 4-(Cytidine 5'-diphospho)-2-C-methyl-D-erythritol <=> 2-Phospho-4-(cytidine 5'-diphospho)-2-C-methyl-D-erythritol. 4-(Cytidine 5'-diphospho)-2-C-methyl-D-erythritol + ATP <=> 2-Phospho-4-(cytidine 5'-diphospho)-2-C-methyl-D-erythritol + ADP (R05634, EC 2.7.1.148). Catalysed by 4-diphosphocytidyl-2-C-methyl-D-erythritol kinase: ispE (TEGAF0_09510).
(5) 2-Phospho-4-(cytidine 5'-diphospho)-2-C-methyl-D-erythritol <=> 2-C-Methyl-D-erythritol 2,4-cyclodiphosphate. 2-Phospho-4-(cytidine 5'-diphospho)-2-C-methyl-D-erythritol <=> 2-C-Methyl-D-erythritol 2,4-cyclodiphosphate + CMP (R05637, EC 4.6.1.12). Catalysed by 2-C-methyl-D-erythritol 2,4-cyclodiphosphate synthase: ispF (TEGAF0_25400).
(6) 2-C-Methyl-D-erythritol 2,4-cyclodiphosphate <=> 1-Hydroxy-2-methyl-2-butenyl 4-diphosphate. 2-C-Methyl-D-erythritol 2,4-cyclodiphosphate + 2 Reduced ferredoxin <=> 1-Hydroxy-2-methyl-2-butenyl 4-diphosphate + H2O + 2 Oxidized ferredoxin (R08689, EC 1.17.7.1). Catalysed by (E)-4-hydroxy-3-methylbut-2-enyl-diphosphate synthase: ispG (TEGAF0_16350). Alternatively: 1-Hydroxy-2-methyl-2-butenyl 4-diphosphate + H2O + Oxidized flavodoxin <=> 2-C-Methyl-D-erythritol 2,4-cyclodiphosphate + Reduced flavodoxin (R10859, EC 1.17.7.3). Catalysed by (E)-4-hydroxy-3-methylbut-2-enyl-diphosphate synthase: ispG.
(7) 1-Hydroxy-2-methyl-2-butenyl 4-diphosphate <=> Isopentenyl diphosphate. Reaction R05884. No gene is listed for this step.
(8) Isopentenyl diphosphate <=> Dimethylallyl diphosphate (R01123, EC 5.3.3.2). Catalysed by isopentenyl-diphosphate Delta-isomerase: idi (TEGAF0_22800).

[Phenylacetate degradation, phenylaxetate => acetyl-CoA/succinyl-CoA (module M00878, partly present)]
(1) Phenylacetic acid <=> Phenylacetyl-CoA. Reaction R02539. No gene is listed for this step.
(2) Phenylacetyl-CoA <=> 2-(1,2-Epoxy-1,2-dihydrophenyl)acetyl-CoA. Phenylacetyl-CoA + Oxygen + NADPH + H+ <=> 2-(1,2-Epoxy-1,2-dihydrophenyl)acetyl-CoA + H2O + NADP+ (R09838, EC 1.14.13.149). Catalysed by ring-1,2-phenylacetyl-CoA epoxidase subunit PaaA: paaA (TEGAF0_22220); ring-1,2-phenylacetyl-CoA epoxidase subunit PaaB: TEGAF0_22210; ring-1,2-phenylacetyl-CoA epoxidase subunit PaaC: paaC (TEGAF0_22200); ring-1,2-phenylacetyl-CoA epoxidase subunit PaaD: paaD (TEGAF0_22190); ring-1,2-phenylacetyl-CoA epoxidase subunit PaaE: paaK (TEGAF0_22230).
(3) 2-(1,2-Epoxy-1,2-dihydrophenyl)acetyl-CoA <=> 2-Oxepin-2(3H)-ylideneacetyl-CoA (R09837, EC 5.3.3.18). Catalysed by 2-(1,2-epoxy-1,2-dihydrophenyl)acetyl-CoA isomerase: TEGAF0_22180.
(4) 2-Oxepin-2(3H)-ylideneacetyl-CoA <=> 3-Oxo-5,6-dehydrosuberyl-CoA semialdehyde. 2-Oxepin-2(3H)-ylideneacetyl-CoA + H2O <=> 3-Oxo-5,6-dehydrosuberyl-CoA semialdehyde (R09836, EC 3.3.2.12). Catalysed by oxepin-CoA hydrolase / 3-oxo-5,6-dehydrosuberyl-CoA semialdehyde dehydrogenase: TEGAF0_18730.
(5) 3-Oxo-5,6-dehydrosuberyl-CoA semialdehyde <=> 3-Oxo-5,6-dehydrosuberyl-CoA. 3-Oxo-5,6-dehydrosuberyl-CoA semialdehyde + NADP+ + H2O <=> 3-Oxo-5,6-dehydrosuberyl-CoA + NADPH + H+ (R09820, EC 1.2.1.91). Catalysed by oxepin-CoA hydrolase / 3-oxo-5,6-dehydrosuberyl-CoA semialdehyde dehydrogenase: TEGAF0_18730.
(6) 3-Oxo-5,6-dehydrosuberyl-CoA <=> 5-Carboxy-2-pentenoyl-CoA. 3-Oxo-5,6-dehydrosuberyl-CoA + CoA <=> 5-Carboxy-2-pentenoyl-CoA + Acetyl-CoA (R09839, EC 2.3.1.223). Catalysed by 2-(1,2-epoxy-1,2-dihydrophenyl)acetyl-CoA isomerase: TEGAF0_22180.
(7) 5-Carboxy-2-pentenoyl-CoA <=> (3S)-3-Hydroxyadipyl-CoA. Reaction R06942. No gene is listed for this step.
(8) (3S)-3-Hydroxyadipyl-CoA <=> 3-Oxoadipyl-CoA. (3S)-3-Hydroxyadipyl-CoA + NAD+ <=> 3-Oxoadipyl-CoA + NADH + H+ (R06941, EC 1.1.1.157). Catalysed by 3-hydroxybutyryl-CoA dehydrogenase: TEGAF0_11640, TEGAF0_21870.
(9) 3-Oxoadipyl-CoA <=> Succinyl-CoA. Succinyl-CoA + Acetyl-CoA <=> CoA + 3-Oxoadipyl-CoA (R00829, EC 2.3.1.16). Catalysed by acetyl-CoA acyltransferase: TEGAF0_15450.

[De novo pyrimidine biosynthesis, glutamine (+ PRPP) => UMP (module M00051, partly present)]
(1) L-Glutamine <=> Carbamoyl phosphate. 2 ATP + L-Glutamine + HCO3- + H2O <=> 2 ADP + Orthophosphate + L-Glutamate + Carbamoyl phosphate (R00575, EC 6.3.5.5). Catalysed by carbamoyl-phosphate synthase large subunit: TEGAF0_21700, TEGAF0_25750; carbamoyl-phosphate synthase small subunit: carA (TEGAF0_07640).
(2) Carbamoyl phosphate <=> N-Carbamoyl-L-aspartate. Carbamoyl phosphate + L-Aspartate <=> Orthophosphate + N-Carbamoyl-L-aspartate (R01397, EC 2.1.3.2). Catalysed by aspartate carbamoyltransferase catalytic subunit: pyrB (TEGAF0_04920).
(3) N-Carbamoyl-L-aspartate <=> (S)-Dihydroorotate. (S)-Dihydroorotate + H2O <=> N-Carbamoyl-L-aspartate (R01993, EC 3.5.2.3). Catalysed by dihydroorotase: pyrC1 (TEGAF0_23480).
(4) (S)-Dihydroorotate <=> Orotate. (S)-Dihydroorotate + Quinone <=> Orotate + Hydroquinone (R01868, EC 1.3.5.2). Catalysed by dihydroorotate dehydrogenase: pyrD (TEGAF0_15460).
(5) Orotate + 5-Phospho-alpha-D-ribose 1-diphosphate <=> Orotidine 5'-phosphate. Orotidine 5'-phosphate + Diphosphate <=> Orotate + 5-Phospho-alpha-D-ribose 1-diphosphate (R01870, EC 2.4.2.10). Catalysed by orotate phosphoribosyltransferase: pyrE (TEGAF0_04960).
(6) Orotidine 5'-phosphate <=> UMP. Orotidine 5'-phosphate <=> UMP + CO2 (R00965, EC 4.1.1.23). Catalysed by orotidine-5'-phosphate decarboxylase: pyrF (TEGAF0_06870).

[Leucine degradation, leucine => acetoacetate + acetyl-CoA (module M00036, partly present)]
(1) L-Leucine <=> 4-Methyl-2-oxopentanoate. L-Leucine + 2-Oxoglutarate <=> 4-Methyl-2-oxopentanoate + L-Glutamate (R01090, EC 2.6.1.42). Catalysed by branched-chain amino acid aminotransferase: ilvE_1, ilvE_3.
(2) 4-Methyl-2-oxopentanoate + Enzyme N6-(lipoyl)lysine => [Dihydrolipoyllysine-residue (2-methylpropanoyl)transferase] S-(3-methylbutanoyl)dihydrolipoyllysine. 4-Methyl-2-oxopentanoate + Thiamin diphosphate <=> 3-Methyl-1-hydroxybutyl-ThPP + CO2 (R07601, EC 1.2.4.4). Catalysed by 2-oxoisovalerate dehydrogenase E1 component: bfmBA (TEGAF0_15730). Then: 3-Methyl-1-hydroxybutyl-ThPP + Enzyme N6-(lipoyl)lysine <=> [Dihydrolipoyllysine-residue (2-methylpropanoyl)transferase] S-(3-methylbutanoyl)dihydrolipoyllysine + Thiamin diphosphate (R07602, EC 1.2.4.4). Catalysed by 2-oxoisovalerate dehydrogenase E1 component: bfmBA.
(3) [Dihydrolipoyllysine-residue (2-methylpropanoyl)transferase] S-(3-methylbutanoyl)dihydrolipoyllysine <=> 3-Methylbutanoyl-CoA + Enzyme N6-(dihydrolipoyl)lysine. Reaction R04097. No gene is listed for this step.
(4) Enzyme N6-(dihydrolipoyl)lysine <=> Enzyme N6-(lipoyl)lysine. Reaction R07618 (lpdA2), as in step 4 of module M00307.
(5) From the product of step 3: 3-Methylbutanoyl-CoA <=> 3-Methylcrotonyl-CoA. 3-Methylbutanoyl-CoA + FAD <=> 3-Methylcrotonyl-CoA + FADH2 (R04095, EC 1.3.8.7). Catalysed by acyl-CoA dehydrogenase: TEGAF0_21610.
(6) 3-Methylcrotonyl-CoA <=> 3-Methylglutaconyl-CoA. Reaction R04138. No gene is listed for this step.
(7) 3-Methylglutaconyl-CoA <=> (S)-3-Hydroxy-3-methylglutaryl-CoA. Reaction R02085. No gene is listed for this step.
(8) (S)-3-Hydroxy-3-methylglutaryl-CoA <=> Acetoacetate. (S)-3-Hydroxy-3-methylglutaryl-CoA <=> Acetyl-CoA + Acetoacetate (R01360, EC 4.1.3.4). Catalysed by hydroxymethylglutaryl-CoA lyase: mvaB (TEGAF0_01730).

[Pimeloyl-ACP biosynthesis, BioC-BioH pathway, malonyl-ACP => pimeloyl-ACP (module M00572, partly present)]
(1) Malonyl-[acyl-carrier protein] <=> Malonyl-[acp] methyl ester. Reaction R09543. No gene is listed for this step.
(2) Malonyl-[acp] methyl ester <=> 3-Ketoglutaryl-[acp] methyl ester. Malonyl-[acp] methyl ester + Malonyl-[acyl-carrier protein] <=> 3-Ketoglutaryl-[acp] methyl ester + CO2 + Acyl-carrier protein (R10115, EC 2.3.1.179). Catalysed by 3-oxoacyl-[acyl-carrier-protein] synthase II: fabF.
(3) 3-Ketoglutaryl-[acp] methyl ester <=> 3-Hydroxyglutaryl-[acp] methyl ester. 3-Ketoglutaryl-[acp] methyl ester + NADPH + H+ <=> 3-Hydroxyglutaryl-[acp] methyl ester + NADP+ (R10116, EC 1.1.1.100). Catalysed by 3-oxoacyl-[acyl-carrier protein] reductase: TEGAF0_18860, fabG, TEGAF0_25720.
(4) 3-Hydroxyglutaryl-[acp] methyl ester <=> Enoylglutaryl-[acp] methyl ester. Reaction R10117. No gene is listed for this step.
(5) Enoylglutaryl-[acp] methyl ester <=> Glutaryl-[acp] methyl ester. Enoylglutaryl-[acp] methyl ester + NADPH + H+ <=> Glutaryl-[acp] methyl ester + NADP+ (R10118, EC 1.3.1.10). Catalysed by enoyl-[acyl-carrier protein] reductase I: TEGAF0_26610.
(6) Glutaryl-[acp] methyl ester <=> 3-Ketopimeloyl-[acp] methyl ester. Glutaryl-[acp] methyl ester + Malonyl-[acyl-carrier protein] <=> 3-Ketopimeloyl-[acp] methyl ester + CO2 + Acyl-carrier protein (R10119, EC 2.3.1.179). Catalysed by 3-oxoacyl-[acyl-carrier-protein] synthase II: fabF.
(7) 3-Ketopimeloyl-[acp] methyl ester <=> 3-Hydroxypimeloyl-[acp] methyl ester. 3-Ketopimeloyl-[acp] methyl ester + NADPH + H+ <=> 3-Hydroxypimeloyl-[acp] methyl ester + NADP+ (R10120, EC 1.1.1.100). Catalysed by 3-oxoacyl-[acyl-carrier protein] reductase: TEGAF0_18860, fabG, TEGAF0_25720.
(8) 3-Hydroxypimeloyl-[acp] methyl ester <=> Enoylpimeloyl-[acp] methyl ester. Reaction R10121. No gene is listed for this step.
(9) Enoylpimeloyl-[acp] methyl ester <=> Pimeloyl-[acyl-carrier protein] methyl ester. Enoylpimeloyl-[acp] methyl ester + NADPH + H+ <=> Pimeloyl-[acyl-carrier protein] methyl ester + NADP+ (R10122, EC 1.3.1.10). Catalysed by enoyl-[acyl-carrier protein] reductase I: TEGAF0_26610.
(10) Pimeloyl-[acyl-carrier protein] methyl ester <=> Pimeloyl-[acyl-carrier protein]. Reaction R09725. No gene is listed for this step.

[Arginine biosynthesis, glutamate => acetylcitrulline => arginine (module M00845, partly present)]
(1) L-Glutamate <=> N-Acetyl-L-glutamate. Reaction R00259. No gene is listed for this step.
(2) N-Acetyl-L-glutamate <=> N-Acetyl-L-glutamate 5-phosphate. ATP + N-Acetyl-L-glutamate <=> ADP + N-Acetyl-L-glutamate 5-phosphate (R02649, EC 2.7.2.8). Catalysed by acetylglutamate kinase: argB (TEGAF0_16430).
(3) N-Acetyl-L-glutamate 5-phosphate <=> N-Acetyl-L-glutamate 5-semialdehyde. N-Acetyl-L-glutamate 5-semialdehyde + Orthophosphate + NADP+ <=> N-Acetyl-L-glutamate 5-phosphate + NADPH + H+ (R03443, EC 1.2.1.38). Catalysed by N-acetyl-gamma-glutamyl-phosphate reductase: argC (TEGAF0_16460).
(4) N-Acetyl-L-glutamate 5-semialdehyde <=> N-Acetylornithine. N-Acetylornithine + 2-Oxoglutarate <=> N-Acetyl-L-glutamate 5-semialdehyde + L-Glutamate (R02283, EC 2.6.1.11). Catalysed by acetylornithine/N-succinyldiaminopimelate aminotransferase: argD_1.
(5) N-Acetylornithine + Carbamoyl phosphate <=> N-Acetyl-L-citrulline. Reaction R07245. No gene is listed for this step.
(6) N-Acetyl-L-citrulline <=> L-Citrulline. N-Acetyl-L-citrulline + H2O <=> Acetate + L-Citrulline (R09107, EC 3.5.1.16). Catalysed by acetylornithine deacetylase: TEGAF0_16420.
(7) L-Citrulline + L-Aspartate <=> N-(L-Arginino)succinate. ATP + L-Citrulline + L-Aspartate <=> AMP + Diphosphate + N-(L-Arginino)succinate (R01954, EC 6.3.4.5). Catalysed by argininosuccinate synthase: TEGAF0_16470.
(8) N-(L-Arginino)succinate <=> L-Arginine + Fumarate. N-(L-Arginino)succinate <=> Fumarate + L-Arginine (R01086, EC 4.3.2.1). Catalysed by argininosuccinate lyase: argH (TEGAF0_16410).

[PreQ1 biosynthesis, GTP => 7-Aminomethyl-7-deazaguanine (module M00988, partly present)]
(1) GTP <=> Formamidopyrimidine nucleoside triphosphate. Reaction R00428 (folE2), as in step 1 of module M00126.
(2) Formamidopyrimidine nucleoside triphosphate <=> 2,5-Diaminopyrimidine nucleoside triphosphate. Reaction R05046 (folE2), as in step 2 of module M00126.
(3) 2,5-Diaminopyrimidine nucleoside triphosphate <=> 2,5-Diamino-6-(5'-triphosphoryl-3',4'-trihydroxy-2'-oxopentyl)-amino-4-oxopyrimidine. Reaction R05048 (folE2), as in step 3 of module M00126.
(4) 2,5-Diamino-6-(5'-triphosphoryl-3',4'-trihydroxy-2'-oxopentyl)-amino-4-oxopyrimidine <=> 7,8-Dihydroneopterin 3'-triphosphate. Reaction R04639 (folE2), as in step 4 of module M00126.
(5) 7,8-Dihydroneopterin 3'-triphosphate <=> 6-Carboxy-5,6,7,8-tetrahydropterin. 7,8-Dihydroneopterin 3'-triphosphate + H2O <=> 6-Carboxy-5,6,7,8-tetrahydropterin + Acetaldehyde + Triphosphate (R09959, EC 4.1.2.50). Catalysed by 6-pyruvoyltetrahydropterin/6-carboxytetrahydropterin synthase: TEGAF0_24280, TEGAF0_26710, ygcM (TEGAF0_26720).
(6) 6-Carboxy-5,6,7,8-tetrahydropterin <=> 7-Carboxy-7-carbaguanine. 6-Carboxy-5,6,7,8-tetrahydropterin <=> 7-Carboxy-7-carbaguanine + Ammonia (R10002, EC 4.3.99.3). Catalysed by 7-carboxy-7-deazaguanine synthase: queE (TEGAF0_13720).
(7) 7-Carboxy-7-carbaguanine <=> 7-Cyano-7-carbaguanine. Reaction R09978. No gene is listed for this step.
(8) 7-Cyano-7-carbaguanine <=> 7-Aminomethyl-7-carbaguanine. Reaction R07605. No gene is listed for this step.

[Pyrimidine deoxyribonucleotide biosynthesis, UDP => dTTP (module M00938, partly present)]
(1) UDP <=> dUDP. Reaction R02018 (nrdA, TEGAF0_14070, nrdB), as in step 7 of module M00053.
(2) dUDP <=> dUTP. Reaction R02331 (ndk), as in step 8 of module M00053.
(3) dUTP <=> dUMP. dUTP + H2O <=> dUMP + Diphosphate (R02100, EC 3.6.1.23). Catalysed by dUTP diphosphatase: dut (TEGAF0_25950).
(4) dUMP <=> dTMP. dUMP + 5,10-Methylenetetrahydrofolate <=> Dihydrofolate + dTMP (R02101, EC 2.1.1.45). Catalysed by thymidylate synthase: thyA (TEGAF0_11840).
(5) dTMP <=> dTDP. Reaction R02094. No gene is listed for this step.
(6) dTDP <=> dTTP. ATP + dTDP <=> ADP + dTTP (R02093, EC 2.7.4.6). Catalysed by nucleoside-diphosphate kinase: ndk.

[UDP-MurNAc biosynthesis, Fru-6P => UDP-MurNAc (module M00995, partly present)]
(1) D-Fructose 6-phosphate <=> D-Glucosamine 6-phosphate. L-Glutamine + D-Fructose 6-phosphate <=> L-Glutamate + D-Glucosamine 6-phosphate (R00768, EC 2.6.1.16). Catalysed by glutamine---fructose-6-phosphate transaminase (isomerizing): glmS (TEGAF0_08840).
